triphosphate pathway in an organism or community that the file does not name
Subsystem of ELEG2014-04.16 (ImNotaGit/MTA), a genome-scale metabolic model of an organism or community that the file does not name. It holds 4 reactions and 2 genes.

reaction | equation | compartment | EC | gene rule | PMID
Inorganic pyrophosphatase | H2O + diphosphate ⇌ 2 phosphate + proton | nucleus | 3.6.1.1 | C13C4.4 | -
Inorganic pyrophosphatase | H2O + diphosphate ⇌ 2 phosphate + proton | mitochondrion | 3.6.1.1 | (C13C4.4) or (pyp-1) | -
Inorganic pyrophosphatase | H2O + diphosphate ⇌ 2 phosphate + proton | cytosol | 3.6.1.1 | (C13C4.4) or (pyp-1) | -
Triphosphatase | H2O + PPPi ⇌ phosphate + diphosphate | cytosol | 3.6.1.25 | - | -